Transport, extracellular in an organism or community that the file does not name (part 14 of 16)
Subsystem of RECON4_modified (SysBioChalmers/EnzymeConstrained_humanModels), a genome-scale metabolic model of an organism or community that the file does not name. It holds 3223 reactions and 376 genes.

2593. Fatty Acid Electroneutral Transport, EC 2.3.1.86
   Na+ [cytosol] + nervonic acid [cytosol] ⇌ Na+ [extracellular] + nervonic acid [extracellular]
   Genes: SLC27A5 or SLC27A2
   Evidence: PMID 10479480, 12856180, 15522816

2594. Transport of 15-Tetracosenoate, Diffusion
   nervonic acid [cytosol] ⇌ nervonic acid [extracellular]

2595. Transport of 15-Tetracosenoate, Diffusion
   ATP [cytosol] + H2O [cytosol] + nervonic acid [extracellular] → ADP [cytosol] + H+ [cytosol] + nervonic acid [cytosol] + Pi [cytosol]
   Genes: SLC27A5 or SLC27A6 or SLC27A1 or SLC27A2 or SLC27A3 or SLC27A4 or SLC27A3
   Evidence: PMID 16868315, 17901542, 17495600

2596. Transport of 15-Tetracosenoate, Active Transport
   ATP [cytosol] + H2O [cytosol] + nervonic acid [cytosol] → ADP [cytosol] + H+ [cytosol] + nervonic acid [extracellular] + Pi [cytosol]
   Evidence: PMID 23104810, 24653705, 9831619, 5555776

2597. HMR 0344
   ximenic acid [extracellular] → ximenic acid [cytosol]
   Genes: SLC27A6 or FABP3 or SLC27A1 or CD36 or SLC27A3 or FABP2 or FABP1 or FABP7 or FABP5 or SLC27A4 or FABP6 or FABP4 or FABP12 or FABP9

2598. HMR 0347
   ATP [cytosol] + H2O [cytosol] + ximenic acid [cytosol] → ADP [cytosol] + Pi [cytosol] + ximenic acid [extracellular]
   Genes: ABCA1

2599. HMR_0348
   linolenate [extracellular] → linolenate [cytosol]
   Genes: SLC27A6 or FABP3 or SLC27A1 or CD36 or SLC27A3 or FABP2 or FABP1 or FABP7 or FABP5 or SLC27A4 or FABP6 or FABP4 or FABP12 or FABP9

2600. HMR_0351
   ATP [cytosol] + H2O [cytosol] + linolenate [cytosol] → ADP [cytosol] + linolenate [extracellular] + Pi [cytosol]
   Genes: ABCA1

2601. ATP-Binding Cassette (ABC) Tcdb:3.A.1.211.1
   ATP [cytosol] + H2O [cytosol] + linolenate [cytosol] → ADP [cytosol] + H+ [cytosol] + linolenate [extracellular] + Pi [cytosol]
   Genes: ABCA1
   Evidence: PMID 16858612

2602. HMR_0352
   stearidonic acid [extracellular] → stearidonic acid [cytosol]
   Genes: SLC27A6 or FABP3 or SLC27A1 or CD36 or SLC27A3 or FABP2 or FABP1 or FABP7 or FABP5 or SLC27A4 or FABP6 or FABP4 or FABP12 or FABP9

2603. HMR_0355
   ATP [cytosol] + H2O [cytosol] + stearidonic acid [cytosol] → ADP [cytosol] + Pi [cytosol] + stearidonic acid [extracellular]
   Genes: ABCA1

2604. ATP-Binding Cassette (ABC) Tcdb:3.A.1.211.1, EC 1.3.3.6
   ATP [cytosol] + H2O [cytosol] + stearidonic acid [cytosol] → ADP [cytosol] + H+ [cytosol] + Pi [cytosol] + stearidonic acid [extracellular]
   Genes: ABCA1
   Evidence: PMID 16858612

2605. HMR_0356
   omega-3-arachidonic acid [extracellular] → omega-3-arachidonic acid [cytosol]
   Genes: SLC27A6 or FABP3 or SLC27A1 or CD36 or SLC27A3 or FABP2 or FABP1 or FABP7 or FABP5 or SLC27A4 or FABP6 or FABP4 or FABP12 or FABP9

2606. HMR 0359
   ATP [cytosol] + H2O [cytosol] + omega-3-arachidonic acid [cytosol] → ADP [cytosol] + omega-3-arachidonic acid [extracellular] + Pi [cytosol]
   Genes: ABCA1

2607. HMR_0396
   linoleate [extracellular] → linoleate [cytosol]
   Genes: SLC27A6 or FABP3 or SLC27A1 or CD36 or SLC27A3 or FABP2 or FABP1 or FABP7 or FABP5 or SLC27A4 or FABP6 or FABP4 or FABP12 or FABP9

2608. HMR_0399
   ATP [cytosol] + H2O [cytosol] + linoleate [cytosol] → ADP [cytosol] + linoleate [extracellular] + Pi [cytosol]
   Genes: ABCA1

2609. Uptake of Linoleic Acid
   ATP [cytosol] + CoA [cytosol] + linoleate [extracellular] → AMP [cytosol] + linoleoyl-CoA [cytosol] + PPi [cytosol]
   Genes: SLC27A4
   Evidence: PMID 10518211, 20086080, 12856180

2610. ATP-Binding Cassette (ABC) Tcdb:3.A.1.211.1, EC 1.3.3.6
   ATP [cytosol] + H2O [cytosol] + linoleate [cytosol] → ADP [cytosol] + H+ [cytosol] + linoleate [extracellular] + Pi [cytosol]
   Genes: ABCA1
   Evidence: PMID 16858612

2611. HMR_0444
   glycerol [cytosol] ⇌ glycerol [extracellular]
   Genes: AQP7 or AQP3

2612. Difussion of Glycerol Accross the Brush Border Membrane
   glycerol [extracellular] ⇌ glycerol [cytosol]

2613. Water And Glycerol Transport by Aqp
   glycerol [extracellular] + H2O [extracellular] ⇌ glycerol [cytosol] + H2O [cytosol]
   Genes: AQP9 or AQP10 or AQP7 or AQP3

2614. HMR 0469
   ATP [cytosol] + H2O [cytosol] + PE-LD pool [cytosol] → ADP [cytosol] + PE-LD pool [extracellular] + Pi [cytosol]

2615. Phosphatidylethanolamine Flippase, EC 3.6.3.1
   ATP [cytosol] + H2O [cytosol] + PE-LD pool [extracellular] → ADP [cytosol] + H+ [cytosol] + PE-LD pool [cytosol] + Pi [cytosol]
   Genes: ABCB4 or ATP8A1 or ATP10A
   Evidence: PMID 10198212, 10856717, 11353404

2616. Phosphatidylethanolamine Transport, EC 2.3.1.12
   PE-LD pool [extracellular] ⇌ PE-LD pool [cytosol]
   Evidence: PMID 11591435, 12814641, 15599942, 1679347, 7487879, 8188243

2617. HMR_1086
   leukotriene E4 [cytosol] ⇌ leukotriene E4 [extracellular]

2618. Transport of Leukotriene E4, EC 2.6.1.1
   leukotriene E4 [extracellular] ⇌ leukotriene E4 [cytosol]
   Genes: SLC22A10

2619. HMR_4062
   pyridoxal [cytosol] ⇌ pyridoxal [extracellular]

2620. Transport of Pyridoxal, EC 3.4.2.1
   pyridoxal [extracellular] ⇌ pyridoxal [cytosol]
   Evidence: PMID 6380540

2621. HMR_4063
   pyridoxal-phosphate [cytosol] ⇌ pyridoxal-phosphate [extracellular]

2622. Diffusion
   pyridoxal-phosphate [extracellular] ⇌ pyridoxal-phosphate [cytosol]
   Evidence: PMID 14977409

2623. HMR_4321
   fructose [cytosol] ⇌ fructose [extracellular]
   Genes: SLC2A9 or SLC2A11 or SLC2A8 or SLC2A5 or SLC2A2 or SLC2A7

2624. HMR_8872
   fructose [extracellular] + Na+ [extracellular] → fructose [cytosol] + Na+ [cytosol]
   Genes: SLC5A9

2625. Transport of D-Fructose via Uniport, EC 6.3.2.17
   fructose [extracellular] ⇌ fructose [cytosol]
   Genes: SLC2A11 or SLC2A8 or SLC2A5 or SLC2A2 or SLC2A7 or SLC2A11
   Evidence: PMID 10821868, 10860996, 11583593, 11780753, 11882499, 12135767, 12750891, 15033637, 1634504, 1695905, 1701966, 2182619, 3399500, 8419132, 9770484

2626. HMR_4844, EC 2.3.1.85
   adenosine [cytosol] + inosine [extracellular] ⇌ adenosine [extracellular] + inosine [cytosol]
   Genes: FASN

2627. HMR_4845
   adenosine [extracellular] + Na+ [extracellular] → adenosine [cytosol] + Na+ [cytosol]
   Genes: SLC28A2 or SLC28A1 or SLC28A3

2628. HMR_5032
   adenosine [cytosol] ⇌ adenosine [extracellular]
   Genes: SLC29A1 or SLC29A4 or SLC29A2

2629. HMR_6355
   adenosine [extracellular] + 2 Na+ [extracellular] → adenosine [cytosol] + 2 Na+ [cytosol]
   Genes: SLC28A3

2630. Adenosine Faciliated Transport in Cytosol, EC 2.7.1.20
   adenosine [extracellular] ⇌ adenosine [cytosol]
   Genes: SLC29A1 or SLC29A2
   Evidence: PMID 10722669, 12838422

2631. Adenosine Transport Cnt3
   adenosine [extracellular] + H+ [extracellular] ⇌ adenosine [cytosol] + H+ [cytosol]
   Genes: SLC29A4 or SLC28A3

2632. HMR_5042
   inosine [cytosol] ⇌ inosine [extracellular]
   Genes: SLC29A1 or SLC29A2

2633. HMR_6353
   inosine [extracellular] + Na+ [extracellular] → inosine [cytosol] + Na+ [cytosol]
   Genes: SLC28A2 or SLC28A3

2634. Transport of Inosine (Diffusion)
   inosine [extracellular] ⇌ inosine [cytosol]
   Genes: SLC29A1 or SLC29A2
   Evidence: PMID 10722669, 12838422

2635. Inosine Transport in via Proton Symport, Reversible
   H+ [extracellular] + inosine [extracellular] ⇌ H+ [cytosol] + inosine [cytosol]
   Genes: SLC28A3

2636. HMR_6357
   inosine [extracellular] + 2 Na+ [extracellular] → inosine [cytosol] + 2 Na+ [cytosol]
   Genes: SLC28A3

2637. HMR_4847
   adenine [cytosol] ⇌ adenine [extracellular]
   Genes: SLC29A2

2638. Adenine Reversible Transport, Cytosol, EC 4.1.1.4
   adenine [extracellular] ⇌ adenine [cytosol]
   Genes: SLC29A2
   Evidence: PMID 12006583, 12838422

2639. HMR_4848
   hypoxanthine [cytosol] ⇌ hypoxanthine [extracellular]
   Genes: SLC29A2

2640. Hypoxanthine Transport
   hypoxanthine [extracellular] ⇌ hypoxanthine [cytosol]
   Genes: SLC29A2
   Evidence: PMID 12006583, 12838422

2641. HMR_4858
   galactose [cytosol] ⇌ galactose [extracellular]
   Genes: SLC2A3 or SLC2A1 or SLC2A8 or SLC2A2 or SLC2A10

2642. HMR_8876
   galactose [extracellular] + Na+ [extracellular] → galactose [cytosol] + Na+ [cytosol]
   Genes: SLC5A9

2643. Galactose Transport (Uniport), EC 2.4.1.92
   galactose [extracellular] ⇌ galactose [cytosol]
   Genes: SLC2A3 or SLC2A1 or SLC2A8 or SLC2A2 or SLC2A10
   Evidence: PMID 10421229, 10821868, 10860996, 11247674, 11592815, 11882499, 12135767, 12750891, 1701966, 2182619, 3103217, 3170580, 3399500, 3839598, 7926364, 8504756, 9230074, 9770484

2644. D-Galactose Transport via Proton Symport, EC 2.4.1.92
   galactose [extracellular] + 2 H+ [extracellular] ⇌ galactose [cytosol] + 2 H+ [cytosol]
   Genes: SLC5A1
   Evidence: PMID 11024018, 11034615, 12748858, 2490366, 8063771

2645. HMR_8877
   galactose [extracellular] + 2 Na+ [extracellular] → galactose [cytosol] + 2 Na+ [cytosol]
   Genes: SLC5A1

2646. Transport of D-Galactose from Extracellular Space to Cytosol of Mucosal Cells in Small Intestine
   ATP [cytosol] + galactose [extracellular] + H2O [cytosol] + 2 Na+ [extracellular] → ADP [cytosol] + galactose [cytosol] + H+ [cytosol] + 2 Na+ [cytosol] + Pi [cytosol]
   Genes: SLC5A1
   Evidence: PMID 20522896, 14642859

2647. HMR_4861
   inositol [cytosol] ⇌ inositol [extracellular]
   Genes: SLC2A13

2648. HMR_8911
   inositol [extracellular] + Na+ [extracellular] → inositol [cytosol] + Na+ [cytosol]
   Genes: SLC5A3

2649. HMR_8912
   inositol [extracellular] + 2 Na+ [extracellular] → inositol [cytosol] + 2 Na+ [cytosol]
   Genes: SLC5A11 or SLC5A3

2650. HMR_9611
   H+ [extracellular] + inositol [extracellular] → H+ [cytosol] + inositol [cytosol]
   Genes: SLC2A13

2651. HMR_4882
   uracil [cytosol] ⇌ uracil [extracellular]
   Genes: SLC29A2

2652. Uracil Transport via Faciliated Diffusion, EC 2.7.4.14
   uracil [extracellular] ⇌ uracil [cytosol]
   Genes: SLC29A2
   Evidence: PMID 12006583, 12838422

2653. HMR_4948
   acetaldehyde [cytosol] ⇌ acetaldehyde [extracellular]

2654. Acetaldehyde Reversible Transport
   acetaldehyde [extracellular] ⇌ acetaldehyde [cytosol]

2655. HMR_4949
   urea [cytosol] ⇌ urea [extracellular]
   Genes: AQP9 or SLC14A2 or SLC14A1

2656. HMR_8861
   H2O [cytosol] + urea [cytosol] ⇌ H2O [extracellular] + urea [extracellular]
   Genes: SLC14A2 or SLC14A1

2657. Urea, Water Symport, EC 2.7.4.14
   H2O [extracellular] + urea [extracellular] ⇌ H2O [cytosol] + urea [cytosol]
   Genes: SLC5A1
   Evidence: PMID 11024018, 11034615, 12748858, 2490366, 8063771

2658. Urea Transport via Facilitate Diffusion, EC 2.7.4.14
   urea [extracellular] ⇌ urea [cytosol]
   Genes: SLC5A1 or SLC5A5 or SLC14A2 or SLC14A1
   Evidence: PMID 10893432, 11024018, 11034615, 12679487, 12748858, 12856182, 2490366, 8063771, 8559252, 8806637, 9341168

2659. HMR_4958
   ribose [cytosol] ⇌ ribose [extracellular]

2660. Ribose Transport via Diffusion
   ribose [extracellular] ⇌ ribose [cytosol]
   Evidence: PMID 15234337

2661. Ribose Transport in via Proton Symporter
   H+ [extracellular] + ribose [extracellular] → H+ [cytosol] + ribose [cytosol]
   Evidence: PMID 15234337

2662. HMR_4969
   nicotinamide [cytosol] ⇌ nicotinamide [extracellular]

2663. Uptake of Nicotinamide Acid, EC 3.2.1.49
   nicotinamide [extracellular] → nicotinamide [cytosol]
   Evidence: PMID 12069599, 1463467

2664. HMR_4973
   mannose [cytosol] ⇌ mannose [extracellular]
   Genes: SLC2A3 or SLC2A1 or SLC2A2

2665. HMR_4975
   mannose [extracellular] + Na+ [extracellular] → mannose [cytosol] + Na+ [cytosol]
   Genes: SLC5A9

2666. Mannose Transport (Uniport)
   mannose [extracellular] ⇌ mannose [cytosol]
   Genes: SLC2A3 or SLC2A1 or SLC2A2
   Evidence: PMID 11882499, 12135767, 12750891, 1701966, 2182619, 3103217, 3399500, 3839598, 7926364, 9770484

2667. HMR_4980
   thymine [cytosol] ⇌ thymine [extracellular]
   Genes: SLC29A2

2668. Thymine Reversible Transport via Faciliated Diffusion
   thymine [extracellular] ⇌ thymine [cytosol]
   Genes: SLC29A2
   Evidence: PMID 12006583, 12838422

2669. HMR_4983
   Na+ [extracellular] + thymidine [extracellular] → Na+ [cytosol] + thymidine [cytosol]
   Genes: SLC28A1

2670. HMR_5034
   thymidine [cytosol] ⇌ thymidine [extracellular]
   Genes: SLC29A1 or SLC29A2

2671. HMR_6356
   2 Na+ [extracellular] + thymidine [extracellular] → 2 Na+ [cytosol] + thymidine [cytosol]
   Genes: SLC28A3

2672. Thymidine Transport in via Proton Symport Reversible
   H+ [extracellular] + thymidine [extracellular] ⇌ H+ [cytosol] + thymidine [cytosol]
   Genes: SLC28A3

2673. Thymd Transport
   thymidine [extracellular] → thymidine [cytosol]
   Genes: SLC29A1 or SLC29A2
   Evidence: PMID 10722669, 12838422, 9693094

2674. HMR_4985
   guanine [cytosol] ⇌ guanine [extracellular]
   Genes: SLC29A2

2675. Transport of Guanine, EC 1.11.1.9
   guanine [extracellular] ⇌ guanine [cytosol]
   Genes: SLC29A2
   Evidence: PMID 12006583, 12838422

2676. HMR_4989
   nicotinate [cytosol] ⇌ nicotinate [extracellular]

2677. Uptake of Nicotinic Acid
   nicotinate [extracellular] → nicotinate [cytosol]

2678. Nicotinate Transport by Smct1
   Na+ [extracellular] + nicotinate [extracellular] ⇌ Na+ [cytosol] + nicotinate [cytosol]
   Genes: SLC5A8 or SLC5A8

2679. Transport of Nicotinate
   H+ [extracellular] + nicotinate [extracellular] → H+ [cytosol] + nicotinate [cytosol]
   Genes: SLC22A13
   Evidence: PMID 18411268, 15728713

2680. HMR_4992
   creatine [cytosol] ⇌ creatine [extracellular]

2681. HMR_8429
   creatine [extracellular] + 2 Na+ [extracellular] → creatine [cytosol] + 2 Na+ [cytosol]
   Genes: SLC6A8 or ENSG00000214617

2682. HMR_4993
   pyridoxine [cytosol] ⇌ pyridoxine [extracellular]

2683. Transport of Pyridoxine via Diffusion, EC 3.4.2.1
   pyridoxine [extracellular] ⇌ pyridoxine [cytosol]
   Evidence: PMID 6380540

2684. HMR_4994
   spermidine [cytosol] ⇌ spermidine [extracellular]
   Genes: SLC22A1

2685. Transport of Spermidine
   spermidine [extracellular] ⇌ spermidine [cytosol]

2686. HMR_4999
   histamine [cytosol] ⇌ histamine [extracellular]
   Genes: SLC22A2 or SLC22A3 or SLC22A1

2687. Histamine Uniport, EC 2.7.1.7
   histamine [extracellular] ⇌ histamine [cytosol]
   Genes: SLC22A2 or SLC22A3 or SLC22A5
   Evidence: PMID 12883891

2688. HMR_7633
   2 ATP [cytosol] + 2 H2O [cytosol] + 3 histamine [cytosol] → 2 ADP [cytosol] + 3 histamine [extracellular] + 2 Pi [cytosol]
   Genes: SLC18A1 or SLC18A2

2689. S-Adenosyl-L-Methionine:Histamine N-Tele-Methyltransferase, Extracellular
   histamine + SAM → H+ + SAH + N-methylhistamine  (extracellular)
   Genes: HNMT
   Evidence: PMID 12358773

2690. Histamine Secretion via Secretory Vesicle (ATP Driven), EC 2.7.1.1
   ATP [cytosol] + H2O [cytosol] + histamine [cytosol] → ADP [cytosol] + H+ [cytosol] + histamine [extracellular] + Pi [cytosol]
   Genes: SLC18A1 or SLC18A2
   Evidence: PMID 12827358, 15383652

2691. HMR_5000
   ethanol [cytosol] ⇌ ethanol [extracellular]

2692. Ethanol Reversible Transport, EC 2.8.2.4
   ethanol [extracellular] ⇌ ethanol [cytosol]

2693. HMR_5003
   cytidine [cytosol] ⇌ cytidine [extracellular]
   Genes: SLC29A1 or SLC29A2

2694. HMR_5038
   cytidine [extracellular] + Na+ [extracellular] → cytidine [cytosol] + Na+ [cytosol]
   Genes: SLC28A1

2695. Cytidine Faciliated Transport in Cytosol, EC 3.5.4.5
   cytidine [extracellular] ⇌ cytidine [cytosol]
   Genes: SLC29A1 or SLC29A2
   Evidence: PMID 10722669, 12838422

2696. Cytidine Transport in via Proton Symport, Reversible
   cytidine [extracellular] + H+ [extracellular] ⇌ cytidine [cytosol] + H+ [cytosol]
   Genes: SLC28A3

2697. HMR_6361
   cytidine [extracellular] + 2 Na+ [extracellular] → cytidine [cytosol] + 2 Na+ [cytosol]
   Genes: SLC28A3

2698. HMR_5008
   deoxyuridine [cytosol] ⇌ deoxyuridine [extracellular]
   Genes: SLC29A1 or SLC29A2

2699. HMR_6352
   deoxyuridine [extracellular] + Na+ [extracellular] → deoxyuridine [cytosol] + Na+ [cytosol]
   Genes: SLC28A2 or SLC28A1 or SLC28A3

2700. Transport of Deoxyuridine via_Diffusion
   deoxyuridine [extracellular] ⇌ deoxyuridine [cytosol]
   Genes: SLC29A2
   Evidence: PMID 10899995

2701. HMR 6362
   deoxyuridine [extracellular] + 2 Na+ [extracellular] → deoxyuridine [cytosol] + 2 Na+ [cytosol]
   Genes: SLC28A3

2702. HMR_5009
   NO [cytosol] ⇌ NO [extracellular]

2703. Transport of Nitric Oxide (Diffusion), EC 2.7.7.1
   NO [extracellular] ⇌ NO [cytosol]

2704. HMR_5010
   pyridoxamine [cytosol] ⇌ pyridoxamine [extracellular]

2705. Transport of Pyridoxamine via Diffusion, EC 4.2.3.12
   pyridoxamine [extracellular] ⇌ pyridoxamine [cytosol]
   Evidence: PMID 6380540

2706. HMR_5013
   spermine [cytosol] ⇌ spermine [extracellular]
   Genes: SLC22A1

2707. Absorption for Spermine Across the Basolateral Side
   spermine [extracellular] ⇌ spermine [cytosol]
   Genes: SLC22A1
   Evidence: PMID 11564949

2708. Spermine Transport via Proton Antiport
   H+ [cytosol] + spermine [extracellular] ⇌ H+ [extracellular] + spermine [cytosol]
   Evidence: PMID 21749716

2709. HMR_5021
   ascorbate [extracellular] + Na+ [extracellular] → ascorbate [cytosol] + Na+ [cytosol]
   Genes: SLC23A2 or SLC23A1

2710. HMR_8618
   ascorbate [cytosol] ⇌ ascorbate [extracellular]

2711. HMR_6275
   ascorbate [extracellular] + 2 Na+ [extracellular] → ascorbate [cytosol] + 2 Na+ [cytosol]
   Genes: SLC23A2 or SLC23A1

2712. L-Ascorbate Transport via Facilitated Diffusion
   ascorbate [extracellular] ⇌ ascorbate [cytosol]
   Evidence: PMID 15705056, 3715892

2713. Transport of L-Ascorbate by Svct1 Or Svct2 Transporter
   ascorbate [extracellular] + ATP [cytosol] + H2O [cytosol] + 2 Na+ [extracellular] → ADP [cytosol] + ascorbate [cytosol] + H+ [cytosol] + 2 Na+ [cytosol] + Pi [cytosol]
   Genes: SLC23A2 or SLC23A1
   Evidence: PMID 18094143, 11396616, 17222174

2714. HMR_5035
   uridine [cytosol] ⇌ uridine [extracellular]
   Genes: SLC29A1 or SLC29A2

2715. HMR_6351
   Na+ [extracellular] + uridine [extracellular] → Na+ [cytosol] + uridine [cytosol]
   Genes: SLC28A2 or SLC28A1

2716. Uridine Faciliated Transport in Cytosol
   uridine [extracellular] ⇌ uridine [cytosol]
   Genes: SLC29A1 or SLC29A2
   Evidence: PMID 10722669, 12838422

2717. Uridine Transport in via Proton Symport Reversible
   H+ [extracellular] + uridine [extracellular] ⇌ H+ [cytosol] + uridine [cytosol]
   Genes: SLC28A3

2718. HMR_6358
   2 Na+ [extracellular] + uridine [extracellular] → 2 Na+ [cytosol] + uridine [cytosol]
   Genes: SLC28A3

2719. HMR_5037
   guanosine [cytosol] ⇌ guanosine [extracellular]
   Genes: SLC29A1 or SLC29A2

2720. HMR_5129
   guanosine [extracellular] + Na+ [extracellular] → guanosine [cytosol] + Na+ [cytosol]
   Genes: SLC28A2 or SLC28A3

2721. Guanosine Faciliated Transport in Cytosol, EC 3.1.4.46
   guanosine [extracellular] ⇌ guanosine [cytosol]
   Genes: SLC29A1 or SLC29A2
   Evidence: PMID 10722669, 12838422

2722. Guanosine Transport in via Proton Symport Reversible
   guanosine [extracellular] + H+ [extracellular] ⇌ guanosine [cytosol] + H+ [cytosol]
   Genes: SLC28A3

2723. HMR_6360
   guanosine [extracellular] + 2 Na+ [extracellular] → guanosine [cytosol] + 2 Na+ [cytosol]
   Genes: SLC28A3

2724. HMR_5039
   deoxyadenosine [extracellular] + Na+ [extracellular] → deoxyadenosine [cytosol] + Na+ [cytosol]
   Genes: SLC28A1

2725. HMR_6367
   deoxyadenosine [cytosol] ⇌ deoxyadenosine [extracellular]
   Genes: SLC29A1 or SLC29A2

2726. HMR 6363
   deoxyadenosine [extracellular] + 2 Na+ [extracellular] → deoxyadenosine [cytosol] + 2 Na+ [cytosol]
   Genes: SLC28A3

2727. Deoxyadenosine Transport via Diffusion, EC 2.6.1.40
   deoxyadenosine [extracellular] ⇌ deoxyadenosine [cytosol]
   Genes: SLC29A2
   Evidence: PMID 10899995

2728. HMR_5040
   deoxycytidine [extracellular] + Na+ [extracellular] → deoxycytidine [cytosol] + Na+ [cytosol]
   Genes: SLC28A1

2729. HMR_6368
   deoxycytidine [cytosol] ⇌ deoxycytidine [extracellular]
   Genes: SLC29A1 or SLC29A2

2730. HMR 6364
   deoxycytidine [extracellular] + 2 Na+ [extracellular] → deoxycytidine [cytosol] + 2 Na+ [cytosol]
   Genes: SLC28A3

2731. Deoxycytidine Transport via Diffusion, EC 5.3.3.12
   deoxycytidine [extracellular] ⇌ deoxycytidine [cytosol]
   Genes: SLC29A2
   Evidence: PMID 10899995

2732. HMR_5041
   deoxyguanosine [extracellular] + Na+ [extracellular] → deoxyguanosine [cytosol] + Na+ [cytosol]
   Genes: SLC28A2

2733. HMR_6366
   deoxyguanosine [cytosol] ⇌ deoxyguanosine [extracellular]
   Genes: SLC29A1 or SLC29A2

2734. HMR 6359
   deoxyguanosine [extracellular] + 2 Na+ [extracellular] → deoxyguanosine [cytosol] + 2 Na+ [cytosol]
   Genes: SLC28A3

2735. Deoyguanosine Transport via Diffusion
   deoxyguanosine [extracellular] ⇌ deoxyguanosine [cytosol]
   Genes: SLC29A2
   Evidence: PMID 10899995

2736. HMR_5206
   apoA1 [cytosol] ⇌ apoA1 [extracellular]

2737. Transport of Apoa, Extracellular
   apoA1 [extracellular] → apoA1 [cytosol]

2738. HMR_5296
   methanol [cytosol] ⇌ methanol [extracellular]

2739. Methanol Diffusion, EC 2.3.1.85
   methanol [extracellular] ⇌ methanol [cytosol]

2740. HMR_5987
   Fe2+ [extracellular] + H+ [extracellular] → Fe2+ [cytosol] + H+ [cytosol]
   Genes: SLC11A1 or SLC11A2 or SLC40A1

2741. HMR_9197
   Fe2+ [cytosol] → Fe2+ [extracellular]
   Genes: SLC40A1

2742. Transport of Iron (Fe2+)
   Fe2+ [extracellular] → Fe2+ [cytosol]
   Evidence: PMID 12440707

2743. HMR_5989
   H+ [extracellular] + zinc [extracellular] → H+ [cytosol] + zinc [cytosol]
   Genes: SLC7A6 or SLC39A14 or SLC11A2 or SLC39A8 or SLC39A5 or SLC39A6 or SLC39A3 or SLC39A1 or SLC39A4 or SLC39A2 or SLC39A10

2744. HMR_6370
   zinc [cytosol] → zinc [extracellular]
   Genes: SLC30A1

2745. HMR_6059
   H+ [extracellular] + thiamin [extracellular] → H+ [cytosol] + thiamin [cytosol]
   Genes: SLC19A2 or SLC19A3

2746. Transport of Thiamine
   ATP [cytosol] + H2O [cytosol] + thiamin [cytosol] → ADP [cytosol] + H+ [cytosol] + Pi [cytosol] + thiamin [extracellular]
   Evidence: PMID 10964259, 8254515

2747. Thiamine Transprot (Passive - Red Blood Cell)
   thiamin [extracellular] ⇌ thiamin [cytosol]
   Evidence: PMID 21749716

2748. Thiamine Transport in via Proton Antiport
   H+ [cytosol] + thiamin [extracellular] ⇌ H+ [extracellular] + thiamin [cytosol]
   Genes: SLC19A2 or SLC19A3

2749. HMR_6241
   noradrenaline [cytosol] ⇌ noradrenaline [extracellular]
   Genes: SLC22A2 or SLC22A3 or SLC29A4 or SLC22A1

2750. HMR_6242
   2 Na+ [extracellular] + noradrenaline [extracellular] → 2 Na+ [cytosol] + noradrenaline [cytosol]
   Genes: SLC6A2 or SLC6A3

2751. HMR_7637
   2 ATP [cytosol] + 2 H2O [cytosol] + 3 noradrenaline [cytosol] → 2 ADP [cytosol] + 3 noradrenaline [extracellular] + 2 Pi [cytosol]
   Genes: SLC18A1 or SLC18A2

2752. HMR 9615
   Na+ [extracellular] + noradrenaline [extracellular] → Na+ [cytosol] + noradrenaline [cytosol]
   Genes: SLC6A2 or SLC6A3

2753. Transport of Norepinephrine via Uniport, EC 2.7.7.18
   noradrenaline [extracellular] ⇌ noradrenaline [cytosol]
   Genes: SLC22A2 or SLC22A3 or SLC22A1
   Evidence: PMID 12883891

2754. Secretion of Noradrenaline  via Secretory Vesicle (ATP Driven), EC 2.7.7.18
   ATP [cytosol] + H2O [cytosol] + noradrenaline [cytosol] → ADP [cytosol] + H+ [cytosol] + noradrenaline [extracellular] + Pi [cytosol]
   Genes: SLC18A1 or SLC18A2
   Evidence: PMID 12827358, 15383652

2755. HMR_6243
   serotonin [cytosol] ⇌ serotonin [extracellular]
   Genes: SLC22A2 or SLC22A3 or SLC29A4 or SLC22A1

2756. HMR_6244
   2 K+ [cytosol] + 2 Na+ [extracellular] + serotonin [extracellular] → 2 K+ [extracellular] + 2 Na+ [cytosol] + serotonin [cytosol]
   Genes: SLC6A4

2757. Serotonin Uniport, EC 1.15.1.1
   serotonin [extracellular] ⇌ serotonin [cytosol]
   Genes: SLC22A2 or SLC22A1
   Evidence: PMID 12883891

2758. Serotonin Transport by Ent4
   H+ [extracellular] + serotonin [extracellular] ⇌ H+ [cytosol] + serotonin [cytosol]
   Genes: SLC29A4

2759. HMR 9612
   Na+ [extracellular] + serotonin [extracellular] → Na+ [cytosol] + serotonin [cytosol]

2760. HMR_6251
   LTD4 [cytosol] ⇌ LTD4 [extracellular]

2761. Transport of Leukotriene D4
   LTD4 [extracellular] ⇌ LTD4 [cytosol]
   Evidence: PMID 10358072, 12507753, 9334206

2762. HMR_6253
   thromboxane B2 [cytosol] ⇌ thromboxane B2 [extracellular]

2763. Organic Anion Transporter 5 Utilized Transport
   thromboxane B2 [extracellular] ⇌ thromboxane B2 [cytosol]
   Genes: SLC22A10
   Evidence: PMID 11023036, 12739169, 12856180, 12883891, 1554704, 18021224, 4553030, 793184, 8725559, 8781017

2764. HMR_6254
   leukotriene A4 [cytosol] ⇌ leukotriene A4 [extracellular]

2765. Transport of Leukotriene A4, EC 1.1.1.27
   leukotriene A4 [extracellular] ⇌ leukotriene A4 [cytosol]
   Genes: SLC22A10
   Evidence: PMID 15987839, 9927705

2766. HMR_6255
   leukotriene B4 [cytosol] ⇌ leukotriene B4 [extracellular]

2767. Transport of Leukotriene B4, EC 1.2.1.3
   leukotriene B4 [extracellular] ⇌ leukotriene B4 [cytosol]
   Genes: SLC22A10

2768. HMR_6256
   leukotriene F4 [cytosol] ⇌ leukotriene F4 [extracellular]

2769. Transport of Leukotriene F4, EC 2.6.1.1
   leukotriene F4 [extracellular] ⇌ leukotriene F4 [cytosol]
   Genes: SLC22A10

2770. HMR_6257
   reverse triiodthyronine [cytosol] ⇌ reverse triiodthyronine [extracellular]
   Genes: SLCO4A1 or SLCO1B1 or SLCO1C1

2771. Organic Anion Transporter 5 Utilized Transport
   reverse triiodthyronine [extracellular] ⇌ reverse triiodthyronine [cytosol]
   Genes: SLC22A10
   Evidence: PMID 11023036, 12739169, 12856180, 12883891, 1554704, 18021224, 4553030, 793184, 8725559, 8781017

2772. HMR_6259
   prostaglandin A1 [cytosol] ⇌ prostaglandin A1 [extracellular]

2773. Organic Anion Transporter 5 Utilized Transport
   prostaglandin A1 [extracellular] ⇌ prostaglandin A1 [cytosol]
   Genes: SLC22A10
   Evidence: PMID 11023036, 12739169, 12856180, 12883891, 1554704, 18021224, 4553030, 793184, 8725559, 8781017

2774. HMR_6261
   prostaglandin B1 [cytosol] ⇌ prostaglandin B1 [extracellular]

2775. Organic Anion Transporter 5 Utilized Transport
   prostaglandin B1 [extracellular] ⇌ prostaglandin B1 [cytosol]
   Genes: SLC22A10
   Evidence: PMID 11023036, 12739169, 12856180, 12883891, 1554704, 18021224, 4553030, 793184, 8725559, 8781017

2776. HMR_6262
   prostaglandin B2 [cytosol] ⇌ prostaglandin B2 [extracellular]

2777. Organic Anion Transporter 5 Utilized Transport
   prostaglandin B2 [extracellular] ⇌ prostaglandin B2 [cytosol]
   Genes: SLC22A10
   Evidence: PMID 11023036, 12739169, 12856180, 12883891, 1554704, 18021224, 4553030, 793184, 8725559, 8781017

2778. HMR_6263
   prostaglandin C1 [cytosol] ⇌ prostaglandin C1 [extracellular]

2779. Organic Anion Transporter 5 Utilized Transport
   prostaglandin C1 [extracellular] ⇌ prostaglandin C1 [cytosol]
   Genes: SLC22A10
   Evidence: PMID 11023036, 12739169, 12856180, 12883891, 1554704, 18021224, 4553030, 793184, 8725559, 8781017

2780. HMR_6264
   prostaglandin C2 [cytosol] ⇌ prostaglandin C2 [extracellular]

2781. Organic Anion Transporter 5 Utilized Transport
   prostaglandin C2 [extracellular] ⇌ prostaglandin C2 [cytosol]
   Genes: SLC22A10
   Evidence: PMID 11023036, 12739169, 12856180, 12883891, 1554704, 18021224, 4553030, 793184, 8725559, 8781017

2782. HMR_6265
   prostaglandin D1 [cytosol] ⇌ prostaglandin D1 [extracellular]

2783. Organic Anion Transporter 5 Utilized Transport
   prostaglandin D1 [extracellular] ⇌ prostaglandin D1 [cytosol]
   Genes: SLC22A10
   Evidence: PMID 11023036, 12739169, 12856180, 12883891, 1554704, 18021224, 4553030, 793184, 8725559, 8781017

2784. HMR_6267
   prostaglandin D3 [cytosol] ⇌ prostaglandin D3 [extracellular]

2785. Organic Anion Transporter 5 Utilized Transport
   prostaglandin D3 [extracellular] ⇌ prostaglandin D3 [cytosol]
   Genes: SLC22A10
   Evidence: PMID 11023036, 12739169, 12856180, 12883891, 1554704, 18021224, 4553030, 793184, 8725559, 8781017

2786. HMR_6270
   prostaglandin F1alpha [cytosol] ⇌ prostaglandin F1alpha [extracellular]

2787. Organic Anion Transporter 5 Utilized Transport
   prostaglandin F1alpha [extracellular] ⇌ prostaglandin F1alpha [cytosol]
   Genes: SLC22A10
   Evidence: PMID 11023036, 12739169, 12856180, 12883891, 1554704, 18021224, 4553030, 793184, 8725559, 8781017

2788. HMR_6271
   prostaglandin F2beta [cytosol] ⇌ prostaglandin F2beta [extracellular]

2789. Organic Anion Transporter 5 Utilized Transport
   prostaglandin F2beta [extracellular] ⇌ prostaglandin F2beta [cytosol]
   Genes: SLC22A10
   Evidence: PMID 11023036, 12739169, 12856180, 12883891, 1554704, 18021224, 4553030, 793184, 8725559, 8781017

2790. HMR_6272
   prostaglandin G2 [cytosol] ⇌ prostaglandin G2 [extracellular]

2791. Organic Anion Transporter 5 Utilized Transport
   prostaglandin G2 [extracellular] ⇌ prostaglandin G2 [cytosol]
   Genes: SLC22A10
   Evidence: PMID 11023036, 12739169, 12856180, 12883891, 1554704, 18021224, 4553030, 793184, 8725559, 8781017

2792. HMR_6354
   deoxyinosine [extracellular] + Na+ [extracellular] → deoxyinosine [cytosol] + Na+ [cytosol]
   Genes: SLC28A2 or SLC28A3

2793. HMR_6369
   deoxyinosine [cytosol] → deoxyinosine [extracellular]
   Genes: SLC29A1 or SLC29A2

2794. HMR 6365
   deoxyinosine [extracellular] + 2 Na+ [extracellular] → deoxyinosine [cytosol] + 2 Na+ [cytosol]
   Genes: SLC28A3

2795. Deoxyinosine Transport via Diffusion
   deoxyinosine [extracellular] ⇌ deoxyinosine [cytosol]
   Genes: SLC29A2
   Evidence: PMID 10899995

2796. HMR_6392
   ATP [cytosol] + H2O [cytosol] + sulfotaurolithocholate [cytosol] → ADP [cytosol] + Pi [cytosol] + sulfotaurolithocholate [extracellular]
   Genes: ABCC1

2797. HMR 9621
   Na+ [extracellular] + sulfotaurolithocholate [extracellular] → Na+ [cytosol] + sulfotaurolithocholate [cytosol]
   Genes: SLC10A6

2798. HMR_6424
   alpha-tocotrienol [cytosol] ⇌ alpha-tocotrienol [extracellular]

2799. Alpha-Tocotrienol (Vit. E) Transport, EC 3.6.3.14
   alpha-tocotrienol [extracellular] → alpha-tocotrienol [cytosol]

2800. HMR_6462
   gamma-tocopherol [cytosol] ⇌ gamma-tocopherol [extracellular]

2801. Gamma-Tocopherol (Vit. E) Transport
   gamma-tocopherol [extracellular] → gamma-tocopherol [cytosol]

2802. HMR_6474
   alpha-tocopherol [cytosol] ⇌ alpha-tocopherol [extracellular]

2803. Vitamin E Transport by Scarb1
   alpha-tocopherol [extracellular] → alpha-tocopherol [cytosol]
   Genes: NPC1L1 and SCARB1

2804. Efflux of Alpha-Tocopherol into the Lyphatics in Chylomicrons
   alpha-tocopherol [cytosol] + ATP [cytosol] + H2O [cytosol] → ADP [cytosol] + alpha-tocopherol [extracellular] + H+ [cytosol] + Pi [cytosol]
   Genes: ABCA1
   Evidence: PMID 15213020, 17320165

2805. HMR_6516
   hydrogen-cyanide [cytosol] ⇌ hydrogen-cyanide [extracellular]

2806. Transport of Cyanide via Diffusion
   hydrogen-cyanide [extracellular] ⇌ hydrogen-cyanide [cytosol]

2807. HMR_7253
   xylitol [cytosol] ⇌ xylitol [extracellular]

2808. Xylitol Transport via Passive Diffusion
   xylitol [extracellular] ⇌ xylitol [cytosol]
   Evidence: PMID 6821187

2809. HMR_7608
   2-acetyl-1-alkyl-sn-glycero-3-phosphocholine [cytosol] ⇌ 2-acetyl-1-alkyl-sn-glycero-3-phosphocholine [extracellular]

2810. 1-Alkyl 2-Acteylglycerol 3-Phosphocholine Transport, Vescicular
   2-acetyl-1-alkyl-sn-glycero-3-phosphocholine [extracellular] → 2-acetyl-1-alkyl-sn-glycero-3-phosphocholine [cytosol]
   Evidence: PMID 10856719

2811. Transport of 1-Alkyl 2-Acteylglycerol 3-Phosphocholine, EC 3.6.3.44, 3.6.3.1
   2-acetyl-1-alkyl-sn-glycero-3-phosphocholine [cytosol] + ATP [cytosol] + H2O [cytosol] → 2-acetyl-1-alkyl-sn-glycero-3-phosphocholine [extracellular] + ADP [cytosol] + H+ [cytosol] + Pi [cytosol]
   Genes: ABCB4 or ATP8B1 or ATP8B2 or ABCA1 or ATP10A
   Evidence: PMID 9070263, 11355874, 25947375

2812. HMR_7635
   3 adrenaline [cytosol] + 2 ATP [cytosol] + 2 H2O [cytosol] → 2 ADP [cytosol] + 3 adrenaline [extracellular] + 2 Pi [cytosol]
   Genes: SLC18A1 or SLC18A2

2813. HMR_9192
   adrenaline [cytosol] ⇌ adrenaline [extracellular]
   Genes: SLC22A2 or SLC29A4 or SLC22A1

2814. Adrenaline (Epinephrine) Transport, Uniport, EC 2.4.99.8
   adrenaline [extracellular] ⇌ adrenaline [cytosol]
   Evidence: PMID 21749716

2815. Adrenaline Secretion via Secretory Vesicle (ATP Driven)
   adrenaline [cytosol] + ATP [cytosol] + H2O [cytosol] → ADP [cytosol] + adrenaline [extracellular] + H+ [cytosol] + Pi [cytosol]
   Genes: SLC18A1 or SLC18A2
   Evidence: PMID 12827358, 15383652

2816. HMR_7639
   D-aspartate [extracellular] + H+ [extracellular] + K+ [cytosol] + 3 Na+ [extracellular] → D-aspartate [cytosol] + H+ [cytosol] + K+ [extracellular] + 3 Na+ [cytosol]
   Genes: SLC1A3 or SLC1A6 or SLC1A1 or SLC1A2 or SLC1A7

2817. D-Aspartate Transport, Extracellular
   D-aspartate [cytosol] ⇌ D-aspartate [extracellular]

2818. HMR_7666
   biotin [extracellular] + H+ [extracellular] → biotin [cytosol] + H+ [cytosol]
   Genes: SLC16A1

2819. Release of Biotin Across the Basolatral Membrane
   biotin [cytosol] → biotin [extracellular]
   Evidence: PMID 1953660, 21749321

2820. HMR_7667
   ATP [cytosol] + biotin [extracellular] + H2O [cytosol] + 2 Na+ [extracellular] → ADP [cytosol] + biotin [cytosol] + 2 Na+ [cytosol] + Pi [cytosol]
   Genes: SLC5A6

2821. HMR 9609
   biotin [extracellular] + 2 Na+ [extracellular] → biotin [cytosol] + 2 Na+ [cytosol]
   Genes: SLC5A6

2822. Biotin Transport via Sodium Symport
   ATP [cytosol] + biotin [extracellular] + H2O [cytosol] + Na+ [extracellular] → ADP [cytosol] + biotin [cytosol] + H+ [cytosol] + Na+ [cytosol] + Pi [cytosol]
   Genes: SLC5A6
   Evidence: PMID 10329687, 10334869, 12646417, 15561972, 9516450

2823. Biotin Uptake (Antiport)
   biotin [extracellular] + H+ [cytosol] → biotin [cytosol] + H+ [extracellular]
   Genes: SLC19A3
   Evidence: PMID 14770311, 15623830

2824. Biotin Transport via Sodium Symport
   ATP [cytosol] + biotin [extracellular] + H2O [cytosol] + 2 Na+ [extracellular] → ADP [cytosol] + biotin [cytosol] + H+ [cytosol] + 2 Na+ [cytosol] + Pi [cytosol]
   Genes: SLC5A6

2825. HMR_7679
   1-methylnicotinamide [cytosol] + ATP [cytosol] + H2O [cytosol] → 1-methylnicotinamide [extracellular] + ADP [cytosol] + Pi [cytosol]

2826. HMR_9618
   1-methylnicotinamide [cytosol] ⇌ 1-methylnicotinamide [extracellular]
   Genes: SLC22A2 or SLC22A1

2827. Transport of 1-Methylnicotinamide
   1-methylnicotinamide [extracellular] ⇌ 1-methylnicotinamide [cytosol]
   Evidence: PMID 24870542

2828. N1-Methylnicotinamide Transport
   1-methylnicotinamide [cytosol] + ATP [cytosol] + H2O [cytosol] → 1-methylnicotinamide [extracellular] + ADP [cytosol] + H+ [cytosol] + Pi [cytosol]

2829. HMR_7690
   PNP [cytosol] ⇌ PNP [extracellular]

2830. Transport of Xenobiotic, EC 2.8.2.1
   PNP [extracellular] ⇌ PNP [cytosol]
   Evidence: PMID 8385949, 9219629

2831. HMR_7735
   heme [cytosol] ⇌ heme [extracellular]
   Genes: SLC46A1

2832. Heme Transport
   heme [extracellular] → heme [cytosol]
   Genes: SLC46A1 or LRP1
   Evidence: PMID 16143108

2833. Heme Transport by ABCg2
   ATP [cytosol] + H2O [cytosol] + heme [cytosol] → ADP [cytosol] + H+ [cytosol] + heme [extracellular] + Pi [cytosol]
   Genes: ABCG2

2834. HMR_7896
   ethanolamine [cytosol] ⇌ ethanolamine [extracellular]

2835. Ethanolamine Transport via Diffusion, Extracellular
   ethanolamine [extracellular] ⇌ ethanolamine [cytosol]
   Evidence: PMID 21749716

2836. HMR_7905
   ADP-ribose [cytosol] ⇌ ADP-ribose [extracellular]

2837. ADPribose Transport, EC 3.6.1.13
   ADP-ribose [extracellular] → ADP-ribose [cytosol]
   Genes: CD38
   Evidence: PMID 8394137

2838. HMR_7997
   25-hydroxyvitamin D2 [cytosol] ⇌ 25-hydroxyvitamin D2 [extracellular]

2839. 25-Hydroxyvitamin D2 Transport in Cytoplasm
   25-hydroxyvitamin D2 [extracellular] → 25-hydroxyvitamin D2 [cytosol]
   Evidence: PMID 12045394

2840. HMR_8010
   calcidiol [cytosol] ⇌ calcidiol [extracellular]

2841. Vitamin D Transport by Magalin And Cubulin
   calcidiol [extracellular] → calcidiol [cytosol]
   Genes: LRP2 and CUBN and GC

2842. HMR_8015
   vitamin D3 [cytosol] → vitamin D3 [extracellular]

2843. Vitamin D3 Uptake
   vitamin D3 [extracellular] → vitamin D3 [cytosol]
   Genes: GOT2 or CD36